Citric Acid Cycle in an organism or community that the file does not name
Subsystem of MegaModel for ASV00120;seqs=250666;samples=667 from 4 members (ModelSEED/MicrobiomeNotebooks), a genome-scale metabolic model of an organism or community that the file does not name. It holds 9 reactions and 6 genes.
The model file names no subsystems; reactions are grouped by the subsystem or pathway that their identifiers have in BiGG, VMH, KEGG or MetaCyc, so a group may be only a fragment of its pathway.

1. Oxaloacetate synthase, reversible (OAASr), EC 2.3.3.1, 2.3.3.3, 4.1.3.7
   Citrate + CoA + H+ <-> Acetyl-CoA + H2O + Oxaloacetate  (cytosol)
   Genes: HMPREF0990_RS03175
   MetaNetX MNXR1298

2. phosphoenolpyruvate carboxykinase (PPCKr), EC 4.1.1.49
   ATP + Oxaloacetate <-> ADP + CO2 + Phosphoenolpyruvate  (cytosol)
   Genes: HMPREF0990_RS12955
   MetaNetX MNXR4383

3. Malate Dehydrogenase (MDH), EC 1.1.1.299, 1.1.1.37
   L-malate + NAD+ <-> H+ + NADH + Oxaloacetate  (cytosol)
   Rhea 21435; KEGG R00342; MetaNetX MNXR101439

4. Aconitase (ACONT), EC 4.2.1.3
   Citrate <-> Isocitrate  (cytosol)
   Genes: 411460.6.1783_2.peg
   Rhea 10339; KEGG R01324; MetaNetX MNXR95384

5. Isocitrate Dehydrogenase (NADP) (ICDHy), EC 1.1.1.42
   Isocitrate + NADP+ -> 2-Oxoglutarate + CO2 + NADPH  (cytosol)
   Genes: 411460.6.1161_7.peg

6. fumarate reductase (FRD3), EC 1.3.99.1
   2-Demethylmenaquinol 8 + Fumarate -> 2-Demethylmenaquinone 8 + Succinate  (cytosol)
   MetaNetX MNXR69006

7. succinate dehydrogenase (SUCD1), EC 1.3.5.2
   FAD + Succinate <-> FADH2 + Fumarate  (cytosol)
   MetaNetX MNXR82874

8. Fumarase (FUM), EC 4.2.1.2
   Fumarate + H2O <-> L-malate  (cytosol)
   Genes: HMPREF0990_RS07065 or HMPREF0990_RS07060
   Rhea 12463; KEGG R01082; MetaNetX MNXR99705

9. fumarate reductase (FRD2), EC 1.3.99.1
   Fumarate + Menaquinol 8 -> Menaquinone 8 + Succinate  (cytosol)
   MetaNetX MNXR26704